AGORA2 Helicobacter pylori NAK7: Methane metabolism
Organism: Helicobacter pylori NAK7
3 reactions and 2 genes.
Reactions are grouped by the subsystem they have in other AGORA2 strains.

1. alpha,beta-Dihydroxyethyl-TPP:formaldehyde glycolaldehydetransferase
   alpha,beta-Dihydroxyethyl-ThDP + formaldehyde ⇌ glycerone + H+ + Thiamine diphosphate  (cytoplasm)
   Genes: WP_025455273.1

2. D-Xylulose-5-phosphate:formaldehyde glycolaldehydetransferase
   formaldehyde + D-xylulose 5-phosphate(2-) ⇌ glycerone + Glyceraldehyde 3-phosphate  (cytoplasm)
   Genes: WP_025455273.1

3. 5,10-Methylenetetrahydromethanopterin: NADP+ Oxidoreductase
   5,10-Methylenetetrahydromethanopterin + NADP+ ⇌ 5,10-Methenyl-5,6,7,8-tetrahydromethanopterin + NADPH  (cytoplasm)
   Genes: WP_024112685.1

Genes: WP_025455273.1, WP_024112685.1